A KEGG organism pathway
Organism: Hydrogenophaga sp. SL48 (Prokaryotes > Bacteria > Betaproteobacteria > Hydrogenophaga)
Genes are placed on KEGG's reference pathway by orthology. The organism may not use every step.
Only part of this genome's gene assignments is listed here.

[Genes]
  rpoN (IM738_24250): RNA polymerase sigma-54 factor [K03092]
  cybH (IM738_22370): Ni/Fe-hydrogenase 1 B-type cytochrome subunit [K03620]

This pathway is Two-component system - Hydrogenophaga sp. SL48.
KEGG pathway hyx02020
Class: Environmental Information Processing > Signal transduction
